MEint10152 (celawson87/reverseEcology): Pentose phosphate pathway
Organism: an organism or community that the file does not name
10 reactions and 11 genes.
The model file names no subsystems; reactions are grouped by the subsystem or pathway that their identifiers have in BiGG, VMH, KEGG or MetaCyc, so a group may be only a fragment of its pathway.

1. beta-D-Glucose-6-phosphate:NADP+ 1-oxoreductase, EC 1.1.1.49
   beta-D-Glucose 6-phosphate + NADP ⇌ H+ + NADPH + 6-phospho-D-glucono-1-5-lactone  (cytosol)
   Genes: MEint10152_CDS_2895

2. 6-Phospho-D-glucono-1,5-lactone lactonohydrolase, EC 3.1.1.31
   H2O + 6-phospho-D-glucono-1-5-lactone → H+ + 6-Phospho-D-gluconate  (cytosol)
   Genes: MEint10152_CDS_2893

3. 6-Phospho-D-gluconate:NADP+ 2-oxidoreductase (decarboxylating), EC 1.1.1.351, 1.1.1.44
   6-Phospho-D-gluconate + NADP → CO2 + NADPH + D-Ribulose5-phosphate  (cytosol)
   Genes: MEint10152_CDS_3855 or MEint10152_CDS_3909

4. D-Ribulose-5-phosphate 3-epimerase, EC 5.1.3.1
   D-Ribulose5-phosphate ⇌ D-Xylulose5-phosphate  (cytosol)
   Genes: MEint10152_CDS_3686

5. Sedoheptulose-7-phosphate:D-glyceraldehyde-3-phosphate, EC 2.2.1.1
   Sedoheptulose7-phosphate + Glyceraldehyde3-phosphate ⇌ ribose-5-phosphate + D-Xylulose5-phosphate  (cytosol)
   Genes: MEint10152_CDS_2897

6. ATP:D-ribose-5-phosphate pyrophosphotransferase, EC 2.7.6.1
   ribose-5-phosphate + ATP ⇌ AMP + PRPP  (cytosol)
   Genes: MEint10152_CDS_2275

7. D-Ribose-5-phosphate ketol-isomerase, EC 5.3.1.6
   ribose-5-phosphate ⇌ D-Ribulose5-phosphate  (cytosol)
   Genes: MEint10152_CDS_978

8. D-Xylulose 5-phosphate D-glyceraldehyde-3-phosphate-lyase, EC 4.1.2.22, 4.1.2.9
   H+ + Phosphate + D-Xylulose5-phosphate → Glyceraldehyde3-phosphate + Acetylphosphate + H2O  (cytosol)
   Genes: MEint10152_CDS_2040

9. Sedoheptulose-7-phosphate:D-glyceraldehyde-3-phosphate, EC 2.2.1.2
   Sedoheptulose7-phosphate + Glyceraldehyde3-phosphate ⇌ D-fructose-6-phosphate + D-Erythrose4-phosphate  (cytosol)
   Genes: MEint10152_CDS_2896

10. 2-Deoxy-D-ribose-5-phosphate acetaldehyde-lyase, EC 4.1.2.4
   deoxyribose-5-phosphate ⇌ Glyceraldehyde3-phosphate + Acetaldehyde  (cytosol)
   Genes: MEint10152_CDS_2441